A KEGG organism pathway
Organism: Plasmodium falciparum HB3 (Eukaryotes > Protists > Alveolates > Apicomplexans)
Genes are placed on KEGG's reference pathway by orthology. The organism may not use every step.

[Interactions and regulation (reference wiring, genes placed by orthology)]
- The complex of PFHG_04644 [DYNC1H]/PFHG_01498 [DYNC1I]/PFHG_00118 [DYNC1LI] + PFHG_04449 [RAB7A] binds the complex of PFHG_01858 [TUBA]/PFHG_00091 [TUBA] + PFHG_02655 [TUBB].
- PFHG_01858 [TUBA]/PFHG_00091 [TUBA] binds PFHG_02655 [TUBB].

[Genes]
- PFHG_03108: conserved hypothetical protein [K08517]
- PFHG_00215: conserved hypothetical protein [K00914; EC 2.7.1.137]
- PFHG_02348: vacuolar ATP synthase [K02145; EC 7.1.2.2]
- PFHG_00751: vacuolar ATP synthase subunit b [K02147]
- PFHG_00343: hypothetical protein similar to vacuolar ATP synthase subunit c [K02148]
- PFHG_02116: predicted protein [K02149]
- PFHG_02230: hypothetical protein similar to ATP synthase subunit [K02150]
- PFHG_02247: conserved hypothetical protein [K02151]
- PFHG_00955: predicted protein [K02152]
- PFHG_01250: hypothetical protein [K02153]
- PFHG_02638: hypothetical protein similar to vacuolar proton translocating ATPase 116 kDa subunit a isoform 1 [K02154]
- PFHG_03958: hypothetical protein similar to ATP synthase subunit [K02146]
- PFHG_03584: conserved hypothetical protein [K02144]
- PFHG_04755: hypothetical protein [K02155]
- PFHG_03070: predicted protein [K03661]
- PFHG_04449: GTP-binding protein ypt7 [K07897; EC 3.6.5.2]
- PFHG_04644: conserved hypothetical protein [K10413]
- PFHG_01498: conserved hypothetical protein [K10415]
- PFHG_00118: conserved hypothetical protein [K10416]
- PFHG_01858: alpha-tubulin ii [K07374]
- PFHG_00091: alpha tubulin [K07374]
- PFHG_02655: tubulin beta chain [K07375]
- PFHG_02404: protein transport protein Sec61 subunit alpha [K10956]
- PFHG_04320: conserved hypothetical protein [K09481]
- PFHG_00818: protein transport protein SEC61 subunit gamma [K07342]

The pathway described above: Phagosome - Plasmodium falciparum HB3
KEGG pathway pfh04145
Class: Cellular Processes > Transport and catabolism
